# Metabolic pathways - Streptomyces clavuligerus (part 5 of 8)
KEGG pathway sclf01100
Organism: Streptomyces clavuligerus (Prokaryotes > Bacteria > Actinomycetota > Streptomyces)
The steps and any description are KEGG's general ones. This genome's genes are matched to them by orthology.

Further reactions
  Decanoyl-[acp] + Malonyl-[acyl-carrier protein] <=> 3-Oxododecanoyl-[acp]. Decanoyl-[acp] + Malonyl-[acyl-carrier protein] <=> 3-Oxododecanoyl-[acp] + CO2 + Acyl-carrier protein (R04963, EC 2.3.1.179). Catalysed by 3-oxoacyl-[acyl-carrier-protein] synthase II: BB341_20125.
  3-Oxododecanoyl-[acp] <=> (3R)-3-Hydroxydodecanoyl-[acyl-carrier protein]. (3R)-3-Hydroxydodecanoyl-[acyl-carrier protein] + NADP+ <=> 3-Oxododecanoyl-[acp] + NADPH + H+ (R04964, EC 1.1.1.100). Catalysed by 3-oxoacyl-[acyl-carrier protein] reductase: BB341_05670, BB341_21955, BB341_22775, BB341_22865, BB341_24970, BB341_25130, BB341_28350, BB341_29780.
  Dodecanoyl-[acyl-carrier protein] + Malonyl-[acyl-carrier protein] <=> 3-Oxotetradecanoyl-[acp]. Dodecanoyl-[acyl-carrier protein] + Malonyl-[acyl-carrier protein] <=> 3-Oxotetradecanoyl-[acp] + CO2 + Acyl-carrier protein (R04726, EC 2.3.1.179). Catalysed by 3-oxoacyl-[acyl-carrier-protein] synthase II: BB341_20125.
  3-Oxotetradecanoyl-[acp] <=> (3R)-3-Hydroxytetradecanoyl-[acyl-carrier protein]. (3R)-3-Hydroxytetradecanoyl-[acyl-carrier protein] + NADP+ <=> 3-Oxotetradecanoyl-[acp] + NADPH + H+ (R04566, EC 1.1.1.100). Catalysed by 3-oxoacyl-[acyl-carrier protein] reductase: BB341_05670, BB341_21955, BB341_22775, BB341_22865, BB341_24970, BB341_25130, BB341_28350, BB341_29780.
  Tetradecanoyl-[acp] + Malonyl-[acyl-carrier protein] <=> 3-Oxohexadecanoyl-[acp]. Tetradecanoyl-[acp] + Malonyl-[acyl-carrier protein] <=> 3-Oxohexadecanoyl-[acp] + CO2 + Acyl-carrier protein (R04968, EC 2.3.1.179). Catalysed by 3-oxoacyl-[acyl-carrier-protein] synthase II: BB341_20125.
  3-Oxohexadecanoyl-[acp] <=> (3R)-3-Hydroxypalmitoyl-[acyl-carrier protein]. (3R)-3-Hydroxypalmitoyl-[acyl-carrier protein] + NADP+ <=> 3-Oxohexadecanoyl-[acp] + NADPH + H+ (R04543, EC 1.1.1.100). Catalysed by 3-oxoacyl-[acyl-carrier protein] reductase: BB341_05670, BB341_21955, BB341_22775, BB341_22865, BB341_24970, BB341_25130, BB341_28350, BB341_29780.
  3-Oxopropanoate <=> 3-Hydroxypropanoate. 3-Hydroxypropanoate + NADP+ <=> 3-Oxopropanoate + NADPH + H+ (R09289, EC 1.1.1.-). Catalysed by 3-hydroxypropanoate dehydrogenase: BB341_08970.
  3-Hydroxypropionyl-CoA <=> Propenoyl-CoA. 3-Hydroxypropionyl-CoA <=> Propenoyl-CoA + H2O (R03045, EC 4.2.1.17). Catalysed by enoyl-CoA hydratase: BB341_07025, BB341_11630, BB341_21995, BB341_26940, BB341_28845, BB341_28855; 3-hydroxyacyl-CoA dehydrogenase / enoyl-CoA hydratase / 3-hydroxybutyryl-CoA epimerase: BB341_02940.
  Long-chain trans-2-enoyl-[acyl-carrier protein] => Long-chain acyl-[acyl-carrier protein]. Long-chain acyl-[acyl-carrier protein] + NAD+ <=> Long-chain trans-2-enoyl-[acyl-carrier protein] + NADH + H+ (R13261, EC 1.3.1.118). Catalysed by meromycolic acid enoyl-[acyl-carrier protein] reductase: BB341_22870.
  Very-long-chain trans-2-enoyl-[acyl-carrier protein] => Very-long-chain acyl-[acyl-carrier protein]. Very-long-chain acyl-[acyl-carrier protein] + NAD+ <=> Very-long-chain trans-2-enoyl-[acyl-carrier protein] + NADH + H+ (R13265, EC 1.3.1.118). Catalysed by meromycolic acid enoyl-[acyl-carrier protein] reductase: BB341_22870.
  Ultra-long-chain mono-unsaturated trans-2-enoyl-[acyl-carrier protein] <=> Ultra-long-chain mono-unsaturated acyl-[acyl-carrier protein]. Ultra-long-chain mono-unsaturated acyl-[acyl-carrier protein] + NAD+ <=> Ultra-long-chain mono-unsaturated trans-2-enoyl-[acyl-carrier protein] + NADH + H+ (R13269, EC 1.3.1.118). Catalysed by meromycolic acid enoyl-[acyl-carrier protein] reductase: BB341_22870.
  Ultra-long-chain di-unsaturated trans-2-enoyl-[acyl-carrier protein] <=> Ultra-long-chain di-unsaturated acyl-[acyl-carrier protein]. Ultra-long-chain di-unsaturated acyl-[acyl-carrier protein] + NAD+ <=> Ultra-long-chain di-unsaturated trans-2-enoyl-[acyl-carrier protein] + NADH + H+ (R13273, EC 1.3.1.118). Catalysed by meromycolic acid enoyl-[acyl-carrier protein] reductase: BB341_22870.
  OPC8-CoA <=> trans-2-Enoyl-OPC8-CoA. OPC8-CoA + FAD <=> trans-2-Enoyl-OPC8-CoA + FADH2 (R07888, EC 1.3.3.6). Catalysed by acyl-CoA oxidase: BB341_18870.
  3-Oxo-OPC8-CoA <=> OPC6-CoA. OPC6-CoA + Acetyl-CoA <=> CoA + 3-Oxo-OPC8-CoA (R07891, EC 2.3.1.16). Catalysed by acetyl-CoA acyltransferase: BB341_04700, BB341_20490.
  OPC6-CoA <=> trans-2-Enoyl-OPC6-CoA. OPC6-CoA + FAD <=> trans-2-Enoyl-OPC6-CoA + FADH2 (R07892, EC 1.3.3.6). Catalysed by acyl-CoA oxidase: BB341_18870.
  3-Oxo-OPC6-CoA <=> OPC4-CoA. OPC4-CoA + Acetyl-CoA <=> CoA + 3-Oxo-OPC6-CoA (R07895, EC 2.3.1.16). Catalysed by acetyl-CoA acyltransferase: BB341_04700, BB341_20490.
  OPC4-CoA <=> trans-2-Enoyl-OPC4-CoA. OPC4-CoA + FAD <=> trans-2-Enoyl-OPC4-CoA + FADH2 (R07896, EC 1.3.3.6). Catalysed by acyl-CoA oxidase: BB341_18870.
  3-Oxo-OPC4-CoA <=> (+)-7-Isojasmonic acid CoA. (+)-7-Isojasmonic acid CoA + Acetyl-CoA <=> CoA + 3-Oxo-OPC4-CoA (R07899, EC 2.3.1.16). Catalysed by acetyl-CoA acyltransferase: BB341_04700, BB341_20490.
  (2S)-Ethylmalonyl-CoA <=> (2R)-Ethylmalonyl-CoA (R09979, EC 5.1.99.1). Catalysed by methylmalonyl-CoA/ethylmalonyl-CoA epimerase: BB341_07295.
  (2R)-Ethylmalonyl-CoA <=> (2S)-Methylsuccinyl-CoA (R09292, EC 5.4.99.63). Catalysed by ethylmalonyl-CoA mutase: BB341_03680.
  2-Oxoglutarate <=> L-Glutamate. L-Glutamate + NADP+ + H2O <=> 2-Oxoglutarate + Ammonia + NADPH + H+ (R00248, EC 1.4.1.13, 1.4.1.3). Catalysed by glutamate dehydrogenase (NAD(P)+): BB341_02750; glutamate synthase (NADPH) large chain: BB341_21925; glutamate synthase (NADPH) small chain: gltD (BB341_21930).
  D-Erythrose 4-phosphate + Glycerone phosphate <=> Sedoheptulose 1,7-bisphosphate. Sedoheptulose 1,7-bisphosphate <=> Glycerone phosphate + D-Erythrose 4-phosphate (R01829, EC 4.1.2.13). Catalysed by fructose-bisphosphate aldolase, class II: BB341_12300, BB341_15265.
  S-Adenosylmethioninamine <=> 5'-Methylthioadenosine. S-Adenosylmethioninamine + Putrescine <=> 5'-Methylthioadenosine + Spermidine (R01920, EC 2.5.1.16). Catalysed by spermidine synthase: BB341_15245.
  5'-Methylthioadenosine <=> S-Methyl-5-thio-D-ribose 1-phosphate. 5'-Methylthioadenosine + Orthophosphate <=> Adenine + S-Methyl-5-thio-D-ribose 1-phosphate (R01402, EC 2.4.2.28). Catalysed by 5'-methylthioadenosine phosphorylase: BB341_16775; purine-nucleoside/S-methyl-5'-thioadenosine phosphorylase / adenosine deaminase: BB341_21650.
  S-Methyl-5-thio-D-ribose 1-phosphate <=> S-Methyl-5-thio-D-ribulose 1-phosphate (R04420, EC 5.3.1.23). Catalysed by methylthioribose-1-phosphate isomerase: BB341_17810.
  Cobalt-sirohydrochlorin <=> Cobalt-factor III. Cobalt-sirohydrochlorin + S-Adenosyl-L-methionine <=> Cobalt-factor III + S-Adenosyl-L-homocysteine (R05808, EC 2.1.1.151). Catalysed by precorrin-2 C20-methyltransferase / precorrin-3B C17-methyltransferase: BB341_15520.
  Cobalt-precorrin 4 <=> Cobalt-precorrin 5A. Cobalt-precorrin 4 + S-Adenosyl-L-methionine <=> Cobalt-precorrin 5A + S-Adenosyl-L-homocysteine (R05810, EC 2.1.1.271). Catalysed by precorrin-4/cobalt-precorrin-4 C11-methyltransferase: BB341_15510.
  Cobalt-precorrin 5B <=> Cobalt-precorrin 6. Cobalt-precorrin 5B + S-Adenosyl-L-methionine <=> Cobalt-precorrin 6 + S-Adenosyl-L-homocysteine (R07773, EC 2.1.1.195). Catalysed by cobalt-precorrin-5B (C1)-methyltransferase: BB341_15500.
  Cobalt-precorrin 6 <=> Cobalt-dihydro-precorrin 6. Cobalt-precorrin 6 + NADH + H+ <=> Cobalt-dihydro-precorrin 6 + NAD+ (R05812, EC 1.3.1.106). Catalysed by precorrin-6A/cobalt-precorrin-6A reductase: BB341_15505.
  Cobalt-dihydro-precorrin 6 <=> Cobalt-precorrin 7. Cobalt-dihydro-precorrin 6 + S-Adenosyl-L-methionine <=> Cobalt-precorrin 7 + S-Adenosyl-L-homocysteine + CO2 (R07774, EC 2.1.1.196). Catalysed by precorrin-6B C5,15-methyltransferase / cobalt-precorrin-6B C5,C15-methyltransferase: BB341_15515, BB341_24030.
  Cobalt-precorrin 7 <=> Cobalt-precorrin 8. Cobalt-precorrin 7 + S-Adenosyl-L-methionine <=> Cobalt-precorrin 8 + S-Adenosyl-L-homocysteine (R07775, EC 2.1.1.289). Catalysed by precorrin-6B C5,15-methyltransferase / cobalt-precorrin-6B C5,C15-methyltransferase: BB341_15515, BB341_24030.
  Cobalt-precorrin 8 <=> Cobyrinate (R05814, EC 5.4.99.60). Catalysed by precorrin-8X/cobalt-precorrin-8 methylmutase: cobH.
  Cobyrinate <=> Cob(II)yrinate a,c diamide. Cobyrinate + 2 L-Glutamine + 2 ATP + 2 H2O <=> Cob(II)yrinate a,c diamide + 2 L-Glutamate + 2 ADP + 2 Orthophosphate (R05815, EC 6.3.5.11). Catalysed by cobyrinic acid a,c-diamide synthase: BB341_22680.
  Geranylgeranyl diphosphate <=> Prephytoene diphosphate. 2 Geranylgeranyl diphosphate <=> Diphosphate + Prephytoene diphosphate (R02065, EC 2.5.1.32). Catalysed by 15-cis-phytoene synthase: BB341_02820.
  Prephytoene diphosphate <=> 15-cis-Phytoene. Prephytoene diphosphate <=> Diphosphate + 15-cis-Phytoene (R04218, EC 2.5.1.32). Catalysed by 15-cis-phytoene synthase: BB341_02820.
  (R)-Mevalonate <=> (R)-5-Phosphomevalonate. ATP + (R)-Mevalonate <=> ADP + (R)-5-Phosphomevalonate (R02245, EC 2.7.1.36). Catalysed by mevalonate kinase: BB341_29035.
  trans-Anhydromevalonate 5-phosphate <=> Isopentenyl phosphate. trans-Anhydromevalonate 5-phosphate <=> Isopentenyl phosphate + CO2 (R12895, EC 4.1.1.126). Catalysed by flavin prenyltransferase: BB341_10950.
  Chorismate <=> 2-Amino-2-deoxyisochorismate. 2-Amino-2-deoxyisochorismate + L-Glutamate <=> Chorismate + L-Glutamine (R08956, EC 2.6.1.86). Catalysed by 2-amino-4-deoxychorismate synthase: BB341_21450.
  5-Methylphenazine-1-carboxylate <=> Pyocyanine. 5-Methylphenazine-1-carboxylate + NADH + Oxygen <=> Pyocyanine + NAD+ + CO2 + H2O (R11346, EC 1.14.13.218). Catalysed by 5-methylphenazine-1-carboxylate 1-monooxygenase: BB341_29775.
  Dolichyl phosphate D-mannose + [Protein]-L-serine <=> (Man)1 (Ser/Thr)1. Dolichyl phosphate D-mannose + [Protein]-L-serine <=> Dolichyl phosphate + G13027 (R07620, EC 2.4.1.109). Catalysed by dolichyl-phosphate-mannose-protein mannosyltransferase: BB341_17025.
  CTP + D-Ribitol 5-phosphate <=> CDP-ribitol. CTP + D-Ribitol 5-phosphate <=> Diphosphate + CDP-ribitol (R02921, EC 2.7.7.40). Catalysed by ribitol-5-phosphate 2-dehydrogenase (NADP+) / D-ribitol-5-phosphate cytidylyltransferase: BB341_19490.
  1,4-Dihydroxy-2-naphthoyl-CoA <=> 1,4-Dihydroxy-2-naphthoate. 1,4-Dihydroxy-2-naphthoyl-CoA + H2O <=> 1,4-Dihydroxy-2-naphthoate + CoA (R07262, EC 3.1.2.28). Catalysed by 1,4-dihydroxy-2-naphthoyl-CoA hydrolase: BB341_22110.
  L-2-Aminoadipate 6-semialdehyde <=> L-2-Aminoadipate (R13037). Catalysed by L-aminoadipate-semialdehyde dehydrogenase: BB341_07735.
  L-2-Aminoadipate <=> 2-Oxoadipate. L-2-Aminoadipate + 2-Oxoglutarate <=> 2-Oxoadipate + L-Glutamate (R01939, EC 2.6.1.39). Catalysed by 2-aminoadipate transaminase: BB341_28200.
  D-Glycerate <=> 2-Phospho-D-glycerate. D-Glycerate + ATP <=> 2-Phospho-D-glycerate + ADP (R08572, EC 2.7.1.165). Catalysed by glycerate 2-kinase: BB341_03710, BB341_21310.
  Pretetramid <=> 6-Methylpretetramide. S-Adenosyl-L-methionine + Pretetramid <=> S-Adenosyl-L-homocysteine + 6-Methylpretetramide (R09189, EC 2.1.1.-). Catalysed by C-methyltransferase: BB341_04335.
  2-Phosphoglycolate <=> Glycolate. 2-Phosphoglycolate + H2O <=> Glycolate + Orthophosphate (R01334, EC 3.1.3.18). Catalysed by phosphoglycolate phosphatase: BB341_06960, BB341_12095.
  Glycolate + Oxygen <=> Glyoxylate + Hydrogen peroxide (R00475, EC 1.1.3.15). Catalysed by glycolate dehydrogenase FAD-linked subunit: BB341_18125.
  Glyoxylate + L-Glutamate <=> 2-Oxoglutarate + Glycine. Glycine + 2-Oxoglutarate <=> Glyoxylate + L-Glutamate (R00372, EC 2.6.1.-). Catalysed by 2-aminoadipate transaminase: BB341_28200.
  Glyoxylate <=> Glycine. L-Alanine + Glyoxylate <=> Pyruvate + Glycine (R00369, EC 2.6.1.-). Catalysed by 2-aminoadipate transaminase: BB341_28200.
  Malonyl-[acp] methyl ester <=> 3-Ketoglutaryl-[acp] methyl ester. Malonyl-[acp] methyl ester + Malonyl-[acyl-carrier protein] <=> 3-Ketoglutaryl-[acp] methyl ester + CO2 + Acyl-carrier protein (R10115, EC 2.3.1.179). Catalysed by 3-oxoacyl-[acyl-carrier-protein] synthase II: BB341_20125.
  3-Ketoglutaryl-[acp] methyl ester <=> 3-Hydroxyglutaryl-[acp] methyl ester. 3-Ketoglutaryl-[acp] methyl ester + NADPH + H+ <=> 3-Hydroxyglutaryl-[acp] methyl ester + NADP+ (R10116, EC 1.1.1.100). Catalysed by 3-oxoacyl-[acyl-carrier protein] reductase: BB341_05670, BB341_21955, BB341_22775, BB341_22865, BB341_24970, BB341_25130, BB341_28350, BB341_29780.
  Glutaryl-[acp] methyl ester <=> 3-Ketopimeloyl-[acp] methyl ester. Glutaryl-[acp] methyl ester + Malonyl-[acyl-carrier protein] <=> 3-Ketopimeloyl-[acp] methyl ester + CO2 + Acyl-carrier protein (R10119, EC 2.3.1.179). Catalysed by 3-oxoacyl-[acyl-carrier-protein] synthase II: BB341_20125.
  3-Ketopimeloyl-[acp] methyl ester <=> 3-Hydroxypimeloyl-[acp] methyl ester. 3-Ketopimeloyl-[acp] methyl ester + NADPH + H+ <=> 3-Hydroxypimeloyl-[acp] methyl ester + NADP+ (R10120, EC 1.1.1.100). Catalysed by 3-oxoacyl-[acyl-carrier protein] reductase: BB341_05670, BB341_21955, BB341_22775, BB341_22865, BB341_24970, BB341_25130, BB341_28350, BB341_29780.
  alpha-D-Sedoheptulopyranose 7-phosphate <=> 2-epi-5-epi-Valiolone. alpha-D-Sedoheptulopyranose 7-phosphate <=> 2-epi-5-epi-Valiolone + Orthophosphate (R10937, EC 4.2.3.152). Catalysed by 2-epi-5-epi-valiolone synthase: BB341_29000.
  2-epi-5-epi-Valiolone <=> 2-epi-5-epi-Valiolone 7-phosphate. ATP + 2-epi-5-epi-Valiolone <=> ADP + 2-epi-5-epi-Valiolone 7-phosphate (R11185, EC 2.7.1.188). Catalysed by 2-epi-5-epi-valiolone 7-kinase: BB341_28995.
  5-epi-Valiolone 7-phosphate <=> 5-epi-Valiolol 7-phosphate. 5-epi-Valiolone 7-phosphate + NADH + H+ <=> 5-epi-Valiolol 7-phosphate + NAD+ (R11243, EC 1.1.1.-). Catalysed by 2-epi-valiolone-7-phosphate 1-reductase: BB341_29005.
  D-Ribulose 1-phosphate <=> Glycerone phosphate. D-Ribulose 1-phosphate <=> Glycerone phosphate + Glycolaldehyde (R12696, EC 4.1.2.17). Catalysed by L-fuculose-phosphate aldolase: BB341_22715.
  1,4-Dihydroxy-2-naphthoate + all-trans-Polyprenyl diphosphate <=> Demethylmenaquinol. all-trans-Polyprenyl diphosphate + 1,4-Dihydroxy-2-naphthoate <=> Demethylmenaquinol + Diphosphate + CO2 (R10757, EC 2.5.1.74). Catalysed by 1,4-dihydroxy-2-naphthoate polyprenyltransferase: BB341_27295.
  Demethylmenaquinol <=> Menaquinol. Demethylmenaquinol + S-Adenosyl-L-methionine <=> Menaquinol + S-Adenosyl-L-homocysteine (R09736, EC 2.1.1.163). Catalysed by demethylmenaquinone methyltransferase / 2-methoxy-6-polyprenyl-1,4-benzoquinol methylase: BB341_10900.
  4-Hydroxybenzoate + all-trans-Polyprenyl diphosphate <=> 4-Hydroxy-3-polyprenylbenzoate. all-trans-Polyprenyl diphosphate + 4-Hydroxybenzoate <=> 4-Hydroxy-3-polyprenylbenzoate + Diphosphate (R05000, EC 2.5.1.39). Catalysed by 4-hydroxybenzoate polyprenyltransferase: ubiA (BB341_10955).
  4-Hydroxy-3-polyprenylbenzoate <=> 2-Polyprenylphenol. 2-Polyprenylphenol + CO2 <=> 4-Hydroxy-3-polyprenylbenzoate (R04985, EC 4.1.1.98). Catalysed by 4-hydroxy-3-polyprenylbenzoate decarboxylase: BB341_10960; flavin prenyltransferase: BB341_10950.
  2-Methoxy-6-all-trans-polyprenyl-1,4-benzoquinol <=> 5-Methoxy-2-methyl-3-(all-trans-polyprenyl)benzene-1,4-diol. S-Adenosyl-L-methionine + 2-Methoxy-6-all-trans-polyprenyl-1,4-benzoquinol <=> S-Adenosyl-L-homocysteine + 5-Methoxy-2-methyl-3-(all-trans-polyprenyl)benzene-1,4-diol (R09737, EC 2.1.1.201). Catalysed by demethylmenaquinone methyltransferase / 2-methoxy-6-polyprenyl-1,4-benzoquinol methylase: BB341_10900.
  D-Xylulose <=> D-Xylulose 5-phosphate. ATP + D-Xylulose <=> ADP + D-Xylulose 5-phosphate (R01639, EC 2.7.1.17). Catalysed by xylulokinase: BB341_19935.
  trans-Cinnamate <=> cis-3-(3-Carboxyethenyl)-3,5-cyclohexadiene-1,2-diol. trans-Cinnamate + Oxygen + NADH + H+ <=> cis-3-(3-Carboxyethenyl)-3,5-cyclohexadiene-1,2-diol + NAD+ (R06783, EC 1.14.12.19). Catalysed by 3-phenylpropionate/trans-cinnamate dioxygenase ferredoxin reductase component: BB341_01635, BB341_19910, BB341_21505; 3-phenylpropionate/trans-cinnamate dioxygenase ferredoxin component: BB341_22435.
  trans-3-Hydroxycinnamate <=> trans-2,3-Dihydroxycinnamate. trans-3-Hydroxycinnamate + Oxygen + NADH + H+ <=> trans-2,3-Dihydroxycinnamate + H2O + NAD+ (R06787, EC 1.14.13.127). Catalysed by 3-(3-hydroxy-phenyl)propionate hydroxylase: BB341_05605.
  L-Galactose <=> L-Galactono-1,4-lactone. L-Galactose + NAD+ <=> L-Galactono-1,4-lactone + NADH + H+ (R07675, EC 1.1.1.122). Catalysed by D-threo-aldose 1-dehydrogenase: BB341_01855.
  Oxaloacetate <=> L-Aspartate. L-Aspartate + 2-Oxoglutarate <=> Oxaloacetate + L-Glutamate (R00355, EC 2.6.1.1). Catalysed by aspartate aminotransferase: BB341_10575, BB341_29970.
  Pyruvate <=> L-Alanine. L-Alanine + 2-Oxoglutarate <=> Pyruvate + L-Glutamate (R00258, EC 2.6.1.2). Catalysed by alanine-synthesizing transaminase: BB341_09360.
  5,10-Methylenetetrahydromethanopterin <=> 5-Methyl-5,6,7,8-tetrahydromethanopterin. 5,10-Methylenetetrahydromethanopterin + Reduced coenzyme F420 <=> 5-Methyl-5,6,7,8-tetrahydromethanopterin + Coenzyme F420 (R04464, EC 1.5.98.2). Catalysed by 5,10-methylenetetrahydromethanopterin reductase: BB341_28080.
  (6Z,9Z,12Z,15Z,18Z,21Z)-Tetracosahexaenoyl-CoA => (2E,6Z,9Z,12Z,15Z,18Z,21Z)-Tetracosaheptaenoyl-CoA. (6Z,9Z,12Z,15Z,18Z,21Z)-Tetracosahexaenoyl-CoA + Oxygen <=> (2E,6Z,9Z,12Z,15Z,18Z,21Z)-Tetracosaheptaenoyl-CoA + Hydrogen peroxide (R07934, EC 1.3.3.6). Catalysed by acyl-CoA oxidase: BB341_18870.
  (6Z,9Z,12Z,15Z,18Z)-Tetracosapentaenoyl-CoA => (2E,6Z,9Z,12Z,15Z,18Z)-Tetracosahexaenoyl-CoA. (6Z,9Z,12Z,15Z,18Z)-Tetracosapentaenoyl-CoA + Oxygen <=> (2E,6Z,9Z,12Z,15Z,18Z)-Tetracosahexaenoyl-CoA + Hydrogen peroxide (R07950, EC 1.3.3.6). Catalysed by acyl-CoA oxidase: BB341_18870.
  Pentalenene <=> Pentalen-13-al. Pentalenene + 4 Reduced ferredoxin + 4 H+ + 2 Oxygen <=> Pentalen-13-al + 4 Oxidized ferredoxin + 3 H2O (R09814, EC 1.14.15.32). Catalysed by pentalenene oxygenase: BB341_00225.
  Anthraniloyl-CoA <=> 2-Methylquinolin-4-ol. Anthraniloyl-CoA + 2 Malonyl-CoA <=> 2-Methylquinolin-4-ol + 3 CO2 + 3 CoA (R12049, EC 2.3.1.-). Catalysed by acyl carrier protein: BB341_07440, BB341_20130.
  Indoleglycerol phosphate <=> Indole. Indoleglycerol phosphate <=> Indole + D-Glyceraldehyde 3-phosphate (R02340, EC 4.2.1.20). Catalysed by tryptophan synthase alpha chain: BB341_21870; tryptophan synthase beta chain: BB341_21865.
  Acetate <=> Acetyl-CoA. ATP + Acetate + CoA <=> AMP + Diphosphate + Acetyl-CoA (R00235, EC 6.2.1.1). Catalysed by acetyl-CoA synthetase: BB341_04025, BB341_15720.
  D-Glucose 1-phosphate <=> UDP-glucose. UTP + D-Glucose 1-phosphate <=> Diphosphate + UDP-glucose (R00289, EC 2.7.7.9). Catalysed by UTP--glucose-1-phosphate uridylyltransferase: BB341_16805.
  5,10-Methylenetetrahydrofolate <=> 5-Methyltetrahydrofolate. 5-Methyltetrahydrofolate + NAD+ <=> 5,10-Methylenetetrahydrofolate + NADH + H+ (R07168, EC 1.5.1.54). Catalysed by methylenetetrahydrofolate reductase (NADH): BB341_21520, BB341_28830.
  2-Oxo-3-hydroxy-4-phosphobutanoate <=> O-Phospho-4-hydroxy-L-threonine. O-Phospho-4-hydroxy-L-threonine + 2-Oxoglutarate <=> 2-Oxo-3-hydroxy-4-phosphobutanoate + L-Glutamate (R05085, EC 2.6.1.52). Catalysed by phosphoserine aminotransferase: BB341_11870.
  Pyridoxine phosphate <=> Pyridoxal phosphate. Pyridoxine phosphate + Oxygen <=> Hydrogen peroxide + Pyridoxal phosphate (R00278, EC 1.4.3.5). Catalysed by pyridoxamine 5'-phosphate oxidase: BB341_11405, BB341_11615.
  L-4-Hydroxyphenylglycine + L-Arginine + L-Serine <=> Nocardicin G. 5 ATP + 3 L-4-Hydroxyphenylglycine + L-Arginine + L-Serine + H2O <=> 5 AMP + 5 Diphosphate + Nocardicin G + L-4-Hydroxyphenylglycyl-L-arginine (R10880). Catalysed by MbtH protein: BB341_02115, BB341_05150, BB341_27125.
  Cadaverine <=> 5-Aminopentanal. Cadaverine + 2-Oxoglutarate <=> 5-Aminopentanal + L-Glutamate (R12214, EC 2.6.1.82). Catalysed by putrescine aminotransferase: BB341_26650.
  Thiamin monophosphate <=> Thiamine. Thiamin monophosphate + H2O <=> Thiamine + Orthophosphate (R02135, EC 3.1.3.100). Catalysed by ribosome biogenesis GTPase / thiamine phosphate phosphatase: BB341_04325, BB341_08375.
  L-Tryptophan <=> Tryptamine. L-Tryptophan <=> Tryptamine + CO2 (R00685, EC 4.1.1.105, 4.1.1.28). Catalysed by aromatic-L-amino-acid/L-tryptophan decarboxylase: BB341_29140.
  2-trans,6-trans-Farnesal <=> Farnesoic acid. 2-trans,6-trans-Farnesal + NAD+ + H2O <=> Farnesoic acid + NADH + H+ (R08146, EC 1.2.1.3). Catalysed by aldehyde dehydrogenase (NAD+): BB341_09620, BB341_16290, BB341_20440.
  L-Threonine <=> 2-Oxobutanoate. L-Threonine <=> 2-Oxobutanoate + Ammonia (R00996, EC 4.3.1.19). Catalysed by threonine dehydratase: BB341_09455, BB341_28235.
  (Gal)1 (GlcNAc)2 (S)1 <=> (Gal)1 (GlcNAc)1 (S)1. G13074 + H2O <=> G01391 + N-Acetyl-D-glucosamine (R07809, EC 3.2.1.52). Catalysed by hexosaminidase: BB341_09830, BB341_18030.
  (Gal)1 (GlcNAc)2 (S)2 <=> (Gal)1 (GlcNAc)1 (S)1. G13073 + H2O <=> G01391 + N-Acetyl-D-glucosamine 6-sulfate (R07810, EC 3.2.1.52). Catalysed by hexosaminidase: BB341_09830, BB341_18030.
  N-Acetyl-D-mannosamine 6-phosphate <=> N-Acetylneuraminate 9-phosphate. N-Acetylneuraminate 9-phosphate + Orthophosphate <=> N-Acetyl-D-mannosamine 6-phosphate + Phosphoenolpyruvate + H2O (R04435, EC 2.5.1.56). Catalysed by N-acetylneuraminate synthase: BB341_09760.
  L-Tyrosine <=> Tyramine. L-Tyrosine <=> Tyramine + CO2 (R00736, EC 4.1.1.28). Catalysed by aromatic-L-amino-acid/L-tryptophan decarboxylase: BB341_29140.
  Very-long-chain acyl-CoA <=> Very-long-chain alpha-carboxyacyl-CoA. ATP + Very-long-chain acyl-CoA + HCO3- <=> ADP + Orthophosphate + Very-long-chain alpha-carboxyacyl-CoA (R13256, EC 6.4.1.-). Catalysed by acetyl-CoA/propionyl-CoA/long-chain acyl-CoA carboxylase, biotin carboxylase, biotin carboxyl carrier protein: BB341_09560, BB341_18620.
  (2R)-3-Sulfolactate <=> 3-Sulfopyruvate. (2R)-3-Sulfolactate + NAD+ <=> 3-Sulfopyruvate + NADH + H+ (R07136, EC 1.1.1.37). Catalysed by malate dehydrogenase: BB341_09975.
  Propanoyl-CoA <=> Propenoyl-CoA. Propanoyl-CoA + Oxygen <=> Propenoyl-CoA + Hydrogen peroxide (R12356, EC 1.3.3.6). Catalysed by acyl-CoA oxidase: BB341_18870.
  3-Oxopropanoate <=> Acetyl-CoA. 3-Oxopropanoate + CoA + NAD+ <=> Acetyl-CoA + CO2 + NADH + H+ (R00705, EC 1.2.1.18, 1.2.1.27). Catalysed by malonate-semialdehyde dehydrogenase (acetylating) / methylmalonate-semialdehyde dehydrogenase: BB341_18840, BB341_28865.
  3-Oxopropanoate <=> Acetyl-CoA. 3-Oxopropanoate + CoA + NADP+ <=> Acetyl-CoA + CO2 + NADPH + H+ (R00706, EC 1.2.1.18). Catalysed by malonate-semialdehyde dehydrogenase (acetylating) / methylmalonate-semialdehyde dehydrogenase: BB341_18840, BB341_28865.
  Acetoacetate <=> (R)-3-Hydroxybutanoate. (R)-3-Hydroxybutanoate + NAD+ <=> Acetoacetate + NADH + H+ (R01361, EC 1.1.1.30). Catalysed by 3-hydroxybutyrate dehydrogenase: BB341_00885.
  dTDP-3-methyl-4-oxo-2,6-dideoxy-D-glucose <=> dTDP-3-methyl-4-oxo-2,6-dideoxy-L-allose (R08934, EC 5.1.3.-). Catalysed by 5-epimerase: BB341_29645.
  dTDP-4-oxo-2,6-dideoxy-D-allose <=> dTDP-4-oxo-2,6-dideoxy-L-mannose (R06433, EC 5.1.3.-). Catalysed by 5-epimerase: BB341_29645.
  Uracil <=> (Z)-3-Ureidoacrylate peracid. Uracil + Reduced FMN + Oxygen <=> (Z)-3-Ureidoacrylate peracid + FMN (R09936, EC 1.14.99.46). Catalysed by pyrimidine oxygenase: BB341_01515.
  3-Aminopropanal <=> beta-Alanine. 3-Aminopropanal + NAD+ + H2O <=> beta-Alanine + NADH + H+ (R00904, EC 1.2.1.3). Catalysed by aldehyde dehydrogenase (NAD+): BB341_09620, BB341_16290, BB341_20440.
  8-Amino-7-(carboxyamino)nonanoate <=> Dethiobiotin. 8-Amino-7-(carboxyamino)nonanoate + ATP <=> Dethiobiotin + ADP + Orthophosphate (R12934, EC 6.3.3.3). Catalysed by dethiobiotin synthetase: BB341_25225.
  D-Glucose 1-phosphate <=> CDP-glucose. CTP + D-Glucose 1-phosphate <=> Diphosphate + CDP-glucose (R00956, EC 2.7.7.33). Catalysed by glucose-1-phosphate cytidylyltransferase: BB341_00295.
  UDP-N-acetyl-alpha-D-glucosamine <=> UDP-N-acetyl-2-amino-2-deoxy-D-glucuronate. UDP-N-acetyl-alpha-D-glucosamine + 2 NAD+ + H2O <=> UDP-N-acetyl-2-amino-2-deoxy-D-glucuronate + 2 NADH + 2 H+ (R00421, EC 1.1.1.136). Catalysed by UDP-N-acetyl-D-glucosamine dehydrogenase: BB341_10165, BB341_15100.
  Decaprenol phosphate + UDP-N-acetyl-D-glucosamine <=> GlcNAc-pyrophosphoryldecaprenol. UDP-N-acetyl-D-glucosamine + Decaprenol phosphate <=> UMP + GlcNAc-pyrophosphoryldecaprenol (R12075, EC 2.7.8.35). Catalysed by UDP-GlcNAc:undecaprenyl-phosphate/decaprenyl-phosphate GlcNAc-1-phosphate transferase: BB341_07510.
  GDP-4-dehydro-6-deoxy-D-mannose <=> GDP-4-amino-4,6-dideoxy-alpha-D-mannose. GDP-4-amino-4,6-dideoxy-alpha-D-mannose + 2-Oxoglutarate <=> GDP-4-dehydro-6-deoxy-D-mannose + L-Glutamate (R10460, EC 2.6.1.102). Catalysed by perosamine synthetase: BB341_28160.
  1D-myo-Inositol 3-phosphate <=> myo-Inositol. 1D-myo-Inositol 3-phosphate + H2O <=> myo-Inositol + Orthophosphate (R01187, EC 3.1.3.25). Catalysed by myo-inositol-1(or 4)-monophosphatase: BB341_04965.
  N4-Acetylaminobutanal <=> 4-Acetamidobutanoate. N4-Acetylaminobutanal + NAD+ + H2O <=> 4-Acetamidobutanoate + NADH + H+ (R05050, EC 1.2.1.3). Catalysed by aldehyde dehydrogenase (NAD+): BB341_09620, BB341_16290, BB341_20440.
  5-Hydroxy-L-tryptophan <=> Serotonin. 5-Hydroxy-L-tryptophan <=> Serotonin + CO2 (R02701, EC 4.1.1.28). Catalysed by aromatic-L-amino-acid/L-tryptophan decarboxylase: BB341_29140.
  L-Arginine <=> Guanidinoacetate. L-Arginine + Glycine <=> L-Ornithine + Guanidinoacetate (R00565, EC 2.1.4.1). Catalysed by glycine amidinotransferase: BB341_02055, BB341_02500.
  1-Acyl-sn-glycerol 3-phosphate <=> Phosphatidate. Phosphatidate + CoA <=> 1-Acyl-sn-glycerol 3-phosphate + Acyl-CoA (R02241, EC 2.3.1.51). Catalysed by 1-acyl-sn-glycerol-3-phosphate acyltransferase: BB341_21430, BB341_23135, BB341_23985, BB341_25300.
  1,2-Diacyl-sn-glycerol <=> Triacylglycerol. Triacylglycerol + CoA <=> 1,2-Diacyl-sn-glycerol + Acyl-CoA (R02251, EC 2.3.1.20). Catalysed by wax synthase / diacylglycerol O-acyltransferase: BB341_01860, BB341_25305.
  2-Hydroxy-5-methyl-1-naphthoate <=> 2,7-Dihydroxy-5-methyl-1-naphthoate. 2-Hydroxy-5-methyl-1-naphthoate + 2 Reduced ferredoxin + 2 H+ + Oxygen <=> 2,7-Dihydroxy-5-methyl-1-naphthoate + 2 Oxidized ferredoxin + H2O (R10796, EC 1.14.15.31). Catalysed by 2-hydroxy-5-methyl-1-naphthoate 7-hydroxylase: BB341_11715, BB341_27285, BB341_27625, BB341_27875.
  dTDP-3-oxo-4,6-dideoxy-D-glucose <=> dTDP-3-amino-3,4,6-trideoxy-D-glucose. dTDP-3-oxo-4,6-dideoxy-D-glucose + L-Glutamate <=> dTDP-3-amino-3,4,6-trideoxy-D-glucose + 2-Oxoglutarate (R06426, EC 2.6.1.106). Catalysed by dTDP-3-amino-2,3,6-trideoxy-4-keto-D-glucose/dTDP-3-amino-3,4,6-trideoxy-alpha-D-glucose/dTDP-2,6-dideoxy-D-kanosamine transaminase: BB341_29650.
  dTDP-3-oxo-2,6-dideoxy-D-glucose <=> dTDP-2,6-dideoxy-D-kanosamine (R08928). Catalysed by dTDP-3-amino-2,3,6-trideoxy-4-keto-D-glucose/dTDP-3-amino-3,4,6-trideoxy-alpha-D-glucose/dTDP-2,6-dideoxy-D-kanosamine transaminase: BB341_29650.
  2,5-Dioxopentanoate <=> 2-Oxoglutarate. 2,5-Dioxopentanoate + NADP+ + H2O <=> 2-Oxoglutarate + NADPH + H+ (R00264, EC 1.2.1.3). Catalysed by aldehyde dehydrogenase (NAD+): BB341_09620, BB341_16290, BB341_20440.
  L-Lysine <=> N6-Hydroxy-L-lysine. L-Lysine + Oxygen + NADPH + H+ <=> N6-Hydroxy-L-lysine + NADP+ + H2O (R00448, EC 1.14.13.59). Catalysed by lysine N6-hydroxylase: BB341_18595, BB341_22060.
  N-Acetylmuramic acid 6-phosphate <=> N-Acetylmuramate. N-Acetylmuramic acid 6-phosphate + H2O <=> N-Acetylmuramate + Orthophosphate (R11785, EC 3.1.3.105). Catalysed by N-acetyl-D-muramate 6-phosphate phosphatase: BB341_07685.
  Prephenate <=> 3-(4-Hydroxyphenyl)pyruvate. Prephenate + NAD+ <=> 3-(4-Hydroxyphenyl)pyruvate + CO2 + NADH + H+ (R01728, EC 1.3.1.12). Catalysed by prephenate dehydrogenase: BB341_23125.
  L-Arogenate <=> L-Phenylalanine. L-Arogenate <=> L-Phenylalanine + H2O + CO2 (R00691, EC 4.2.1.51). Catalysed by prephenate dehydratase: BB341_14340.
  N-Acetyl-D-mannosamine <=> N-Acetylneuraminate. N-Acetylneuraminate + Orthophosphate <=> N-Acetyl-D-mannosamine + Phosphoenolpyruvate + H2O (R01804, EC 2.5.1.56). Catalysed by N-acetylneuraminate synthase: BB341_09760.
  L-Glutamate 5-semialdehyde <=> L-Glutamate. L-Glutamate 5-semialdehyde + NADP+ + H2O <=> L-Glutamate + NADPH + H+ (R13148, EC 1.2.1.88). Catalysed by 1-pyrroline-5-carboxylate dehydrogenase: BB341_06680.
  O-Acetyl-L-serine + Hydrogen sulfide <=> L-Cysteine. O-Acetyl-L-serine + Hydrogen sulfide <=> L-Cysteine + Acetate (R00897, EC 2.5.1.47). Catalysed by cysteine synthase: BB341_26405.
  Starch <=> D-Glucose 1-phosphate. Starch + Orthophosphate <=> Amylose + D-Glucose 1-phosphate (R02111, EC 2.4.1.1). Catalysed by glycogen phosphorylase: BB341_07100; 4-alpha-glucanotransferase: BB341_19205.
  UDP-N-acetyl-alpha-D-glucosamine <=> UDP-N-acetyl-D-mannosamine (R00420, EC 5.1.3.14). Catalysed by UDP-N-acetylglucosamine 2-epimerase (non-hydrolysing): BB341_26200.
  Hexadecanoic acid <=> Palmitoyl-CoA. ATP + Hexadecanoic acid + CoA <=> AMP + Palmitoyl-CoA + Diphosphate (R01280, EC 6.2.1.3). Catalysed by long-chain-fatty-acid---CoA ligase: BB341_03420, BB341_19615, BB341_21385, BB341_26920.
  Ubiquinone + NADH + H+ => Ubiquinol + NAD+. Ubiquinone + NADH + H+ + 4 H+ <=> Ubiquinol + NAD+ + 4 H+ (R11945, EC 7.1.1.2). Catalysed by NADH-quinone oxidoreductase subunit A: BB341_10705, BB341_10875; NADH-quinone oxidoreductase subunit B: BB341_10700, BB341_10870; NADH-quinone oxidoreductase subunit C: BB341_10865; NADH-quinone oxidoreductase subunit D: BB341_10860, BB341_16410; NADH-quinone oxidoreductase subunit E: BB341_10855; NADH-quinone oxidoreductase subunit F: BB341_10850; NADH-quinone oxidoreductase subunit G: BB341_10845; NADH-quinone oxidoreductase subunit H: BB341_10690, BB341_10840; NADH-quinone oxidoreductase subunit I: BB341_10685, BB341_10835; NADH-quinone oxidoreductase subunit J: BB341_10680, BB341_10830; NADH-quinone oxidoreductase subunit K: BB341_10675, BB341_10825; NADH-quinone oxidoreductase subunit L: BB341_10670, BB341_10820; NADH-quinone oxidoreductase subunit M: BB341_10665, BB341_10815; NADH-quinone oxidoreductase subunit N: BB341_10660, BB341_10810.
  D-Ribose 5-phosphate <=> 5-Phospho-alpha-D-ribose 1-diphosphate. ATP + D-Ribose 5-phosphate <=> AMP + 5-Phospho-alpha-D-ribose 1-diphosphate (R01049, EC 2.7.6.1). Catalysed by ribose-phosphate pyrophosphokinase: BB341_17160.
  D-Ribose 5-phosphate + D-Glyceraldehyde 3-phosphate + L-Glutamine <=> Pyridoxal phosphate. D-Ribose 5-phosphate + D-Glyceraldehyde 3-phosphate + L-Glutamine <=> Pyridoxal phosphate + L-Glutamate + 3 H2O + Orthophosphate (R10089, EC 4.3.3.6). Catalysed by pyridoxal 5'-phosphate synthase pdxS subunit: BB341_24190; pyridoxal 5'-phosphate synthase pdxT subunit: BB341_24195.
  2-Oxoadipate <=> Glutaryl-CoA. 2-Oxoadipate + CoA + NAD+ <=> Glutaryl-CoA + CO2 + NADH + H+ (R01933, EC 1.2.1.-). Catalysed by dihydrolipoyl dehydrogenase: BB341_21130.
  Malonyl-[acyl-carrier protein] + Hexadecanoyl-[acp] <=> 3-Oxostearoyl-[acp]. Hexadecanoyl-[acp] + Malonyl-[acyl-carrier protein] <=> 3-Oxostearoyl-[acp] + Acyl-carrier protein + CO2 (R07762, EC 2.3.1.179). Catalysed by 3-oxoacyl-[acyl-carrier-protein] synthase II: BB341_20125.
  3-Oxostearoyl-[acp] <=> (3R)-3-Hydroxyoctadecanoyl-[acyl-carrier protein]. 3-Oxostearoyl-[acp] + NADPH + H+ <=> (3R)-3-Hydroxyoctadecanoyl-[acyl-carrier protein] + NADP+ (R07763, EC 1.1.1.100). Catalysed by 3-oxoacyl-[acyl-carrier protein] reductase: BB341_05670, BB341_21955, BB341_22775, BB341_22865, BB341_24970, BB341_25130, BB341_28350, BB341_29780.
  Octanoic acid <=> [Lipoyl-carrier protein E2]-N6-octanoyl-L-lysine. ATP + Octanoic acid + Lipoyl-carrier protein E2 <=> [Lipoyl-carrier protein E2]-N6-octanoyl-L-lysine + AMP + Diphosphate (R12429, EC 6.3.1.20). Catalysed by lipoate---protein ligase: BB341_03760.
